# De Novo Triacylglycerol Biosynthesis TG(i-21:0/17:0/8:0) (SMP0040894, PW041798)

Organism: Homo sapiens
Category: Metabolic

## Summary
A triglyceride (TG, triacylglycerol, TAG, or triacylglyceride) is an ester derived from glycerol and three fatty acids. Triglycerides are the main constituents of body fat in humans and other animals, as well as vegetable fat. They are also present in the blood to enable the bidirectional transference of adipose fat and blood glucose from the liver, and are a major component of human skin oils. (Wikipedia) De novo biosynthesis of triglycerides is also known as the phosphatidic acid pathway, and it is mainly associated with the liver and adipose tissue. All membrane-localized enzymes are coloured dark green in the image. First, dihydroxyacetone phosphate (or glycerone phosphate) from glycolysis is used by the cytosolic enzyme glycerol-3-phosphate dehydrogenase [NAD(+)] to synthesize sn-glycerol 3-phosphate. Second, the mitochondrial outer membrane enzyme glycerol-3-phosphate acyltransferase esterifies an acyl-group to the sn-1 position of sn-glycerol 3-phosphate to form 1-acyl-sn-glycerol 3-phosphate (lysophosphatidic acid or LPA). The next three steps are localized to the endoplasmic reticulum membrane. The enzyme 1-acyl-sn-glycerol-3-phosphate acyltransferase converts LPA into phosphatidic acid (1,2-diacyl-sn-glycerol 3-phosphate) by esterifying an acyl-group to the sn-2 position of the glycerol backbone. Next, magnesium-dependent phosphatidate phosphatase catalyzes the conversion of phosphatidic acid into diacylglycerol. Last, the enzyme diacylglycerol O-acyltransferase synthesizes triacylglycerol from diacylglycerol and a fatty acyl-CoA.

## Reactions
1. NADH + Dihydroxyacetone phosphate + Hydrogen Ion => NAD + Glycerol 3-phosphate; catalyst: Glycerol-3-phosphate dehydrogenase [NAD(+)], cytoplasmic (GPD1)
2. Isoheneicosanoyl-CoA + Glycerol 3-phosphate => Coenzyme A + LPA(i-21:0/0:0); catalyst: Glycerol-3-phosphate acyltransferase 1, mitochondrial (GPAM)
3. Heptadecanoyl-CoA + LPA(i-21:0/0:0) => Coenzyme A + PA(i-21:0/17:0); catalyst: 1-acyl-sn-glycerol-3-phosphate acyltransferase alpha (AGPAT1)
4. Water + PA(i-21:0/17:0) => DG(i-21:0/17:0/0:0) + Phosphate; catalyst: Phosphatidate phosphatase LPIN1 (LPIN1)
5. DG(i-21:0/17:0/0:0) + Octanoyl-CoA => Coenzyme A + TG(i-21:0/17:0/8:0); catalyst: Diacylglycerol O-acyltransferase 1 (DGAT1)

## Linked pathways
Glycolysis via Dihydroxyacetone phosphate

## Proteins
Glycerol-3-phosphate acyltransferase 1, mitochondrial (GPAM, Q9HCL2); Glycerol-3-phosphate dehydrogenase [NAD(+)], cytoplasmic (GPD1, P21695); 1-acyl-sn-glycerol-3-phosphate acyltransferase alpha (AGPAT1, Q99943); Diacylglycerol O-acyltransferase 1 (DGAT1, O75907); Phosphatidate phosphatase LPIN1 (LPIN1, Q14693)

## Metabolites
Coenzyme A; DG(i-21:0/17:0/0:0); Dihydroxyacetone phosphate; Glycerol 3-phosphate; Heptadecanoyl-CoA; Hydrogen Ion; Isoheneicosanoyl-CoA; LPA(i-21:0/0:0); NAD; NADH; Octanoyl-CoA; PA(i-21:0/17:0); Phosphate; TG(i-21:0/17:0/8:0); Water

## References
PMID 18238778, PMID 21873652, PMID 16214399, PMID 8944226, PMID 24549054, PMID 7772607, PMID 14702039, PMID 17974005